Vitamin B2 metabolism in Escherichia coli PA23
Subsystem of AGORA2 Escherichia coli PA23, a genome-scale metabolic model of Escherichia coli PA23, version 2.01. It holds 14 reactions and 13 genes.

- D-ribulose 5-phosphate(2-) => 3,4-dihydroxy-2-butanone 4-phosphate + Formate + H+ in the cytosol. 3,4-Dihydroxy-2-butanone-4-phosphate synthase (EC 4.1.99.12), encoded by 1005498.3.3845_6.peg. MetaNetX MNXR26412.
- 4-(1-D-Ribitylamino)-5-aminouracil + 3,4-dihydroxy-2-butanone 4-phosphate => 6,7-Dimethyl-8-(1-D-ribityl)lumazine + 2 H2O + phosphate in the cytosol. riboflavin synthase (EC 2.5.1.9), encoded by 1005498.3.426_8.peg. MetaNetX MNXR82301.
- 2 6,7-Dimethyl-8-(1-D-ribityl)lumazine => 4-(1-D-Ribitylamino)-5-aminouracil + Riboflavin in the cytosol. riboflavin synthase (EC 2.5.1.9), encoded by 1005498.3.2216_10.peg. MetaNetX MNXR84099.
- ATP + Riboflavin => ADP + FMN + H+ in the cytosol. Riboflavin Kinase (EC 2.7.1.26), encoded by 1005498.3.5332_19_17.peg. KEGG R00549; MetaNetX MNXR103429.
- ATP + FMN + H+ => FAD + Diphosphate in the cytosol. FMN Adenylyltransferase (EC 2.7.7.2), encoded by 1005498.3.5332_19_17.peg. Rhea 17240; KEGG R00161; MetaNetX MNXR95501.
- FMN + H+ + NADH => Reduced FMN + NAD+ in the cytosol. FMN reductase (EC 1.5.1.29), encoded by BD06_RS20865. MetaNetX MNXR69003.
- 2,5-Diamino-6-(ribosylamino)-4-(3H)-pyrimidinone 5-phosphate + H2O + H+ => 5-Amino-6-(5-phosphoribosylamino)uracil + Ammonium in the cytosol. diaminohydroxyphosphoribosylaminopryrimidine deaminase (25drapp) (EC 3.5.4.26), encoded by 1005498.3.425_2_5.peg.
- 5-Amino-6-(5-phosphoribosylamino)uracil + H+ + NADPH => 5-Amino-6-(5-phosphoribitylamino)uracil + NADP+ in the cytosol. 5-amino-6-(5-phosphoribosylamino)uracil reductase (EC 1.1.1.193), encoded by 1005498.3.425_2_5.peg. MetaNetX MNXR745.
- 5-Amino-6-(5-phosphoribitylamino)uracil + H2O => 4-(1-D-Ribitylamino)-5-aminouracil + phosphate in the cytosol. pyrimidine phosphatase (EC 3.1.3.-), no gene assigned. MetaNetX MNXR4352.
- 4 Fe2+ + 4 H+ + O2 => 4 Fe3+ + 2 H2O in the cytosol. Ferroxidase (EC 1.16.3.1), encoded by BD06_RS21510. MetaNetX MNXR2250.
- GTP + 3 H2O => 2,5-Diamino-6-hydroxy-4-(5-phosphoribosylamino)-pyrimidine + Formate + 2 H+ + Diphosphate in the cytosol. GTP cyclohydrolase II (EC 3.5.4.25), encoded by 1005498.3.1784.peg. MetaNetX MNXR2835.
- 2,5-Diamino-6-hydroxy-4-(5-phosphoribosylamino)-pyrimidine + H2O + H+ => 5-Amino-6-(5-phosphoribosylamino)uracil + Ammonium in the cytosol. diaminohydroxyphosphoribosylaminopyrimidine deaminase (EC 3.5.4.26), encoded by BD06_RS23620 and BD06_RS23620. MetaNetX MNXR82287.
- ATP + GTP => AMP + Guanosine 3-diphosphate 5-triphosphate + H+ in the cytosol. GTP diphosphokinase (EC 2.7.6.5), encoded by BD06_RS08930 or BD06_RS04615. MetaNetX MNXR69192.
- H2O + NMN => phosphate + N-Ribosylnicotinamide in the cytosol. 5-Nucleotidase (dTMP) (EC 3.1.3.35, 3.1.3.5, 3.1.3.89), encoded by BD06_RS23285 or BD06_RS02405. MetaNetX MNXR15016.

Genes: 1005498.3.425_2_5.peg, 1005498.3.3845_6.peg, BD06_RS23620, BD06_RS21510, 1005498.3.5332_19_17.peg, BD06_RS20865, 1005498.3.1784.peg, BD06_RS08930, BD06_RS04615, BD06_RS23285, BD06_RS02405, 1005498.3.426_8.peg, 1005498.3.2216_10.peg